One subsystem of AGORA2 Escherichia coli 179550, a genome-scale metabolic model of Escherichia coli 179550, version 2.01: 16 reactions and 32 genes.

1. 2-Hydroxybutyrate:NAD+ Oxidoreductase, EC 1.1.1.27
   2-Hydroxybutyrate + NAD+ <-> 2-Oxobutanoate + H+ + NADH  (cytosol)
   Genes: EC179550_RS21880

2. 2-Oxobutanoate formate lyase, EC 2.3.1.54
   2-Oxobutanoate + CoA -> Formate + Propanoyl-CoA  (cytosol)
   Genes: (EC179550_RS23755 or EC179550_RS19405 or EC179550_RS06685) or EC179550_RS19405

3. 2-Methylcitrate Synthase, EC 2.3.3.5
   H2O + Oxaloacetate + Propanoyl-CoA -> 2-methylcitrate(3-) + CoA + H+  (cytosol)
   Genes: (EC179550_RS03995 or WP_001387255.1) or EC179550_RS24010

4. 2-methylcitrate dehydratase, EC 4.2.1.79
   2-methylcitrate(3-) -> (Z)-but-2-ene-1,2,3-tricarboxylate + H2O  (cytosol)
   Genes: EC179550_RS04000 or WP_001387257.1

5. 2-methylisocitrate dehydratase, EC 4.2.1.99
   (Z)-but-2-ene-1,2,3-tricarboxylate + H2O -> (2S,3R)-3-hydroxybutane-1,2,3-tricarboxylate  (cytosol)

6. methylisocitrate lyase, EC 4.1.3.30
   (2S,3R)-3-hydroxybutane-1,2,3-tricarboxylate <-> Pyruvate + Succinate  (cytosol)
   Genes: WP_000052146.1 or EC179550_RS03990

7. Malonyl CoA pyruvate carboxytransferase
   Malonyl-CoA + Pyruvate <-> Acetyl-CoA + Oxaloacetate  (cytosol)
   Genes: EC179550_RS25250

8. S 2 Methyl 3 oxopropanoyl CoA pyruvate carboxyltransferase
   (S)-methylmalonyl-CoA(5-) + Pyruvate <-> Oxaloacetate + Propanoyl-CoA  (cytosol)
   Genes: EC179550_RS25250

9. Propanoyl-CoA:acetyl-CoA C-acyltransferase
   choloyl-CoA(4-) + Propanoyl-CoA <-> 3alpha,7alpha,12alpha-trihydroxy-24-oxo-5beta-cholestan-26-oyl-CoA(4-) + CoA  (cytosol)
   Genes: EC179550_RS04050 or WP_001361018.1

10. Phosphate acetyltransferase, EC 2.3.1.8
   phosphate + Propanoyl-CoA -> CoA + Propanoyl phosphate  (cytosol)
   Genes: WP_000086722.1 or WP_001388156.1 or EC179550_RS14490

11. Propionate kinase, EC 2.7.2.1
   ADP + Propanoyl phosphate <-> ATP + Propionate  (cytosol)
   Genes: (EC179550_RS14485 or WP_000095707.1 or EC179550_RS19410) or (EC179550_RS19410 or WP_001356028.1) or (EC179550_RS19410 or WP_001356028.1)

12. Acetate Coenzyme A Ligase (ADP-Forming), EC 6.2.1.13
   ATP + CoA + Propionate -> ADP + phosphate + Propanoyl-CoA  (cytosol)
   Genes: unknown gene and (EC179550_RS24325 or WP_000078239.1)

13. 3-Hydroxypropionate Dehydrogenase, EC 1.1.1.59
   3-hydroxypropionate + NAD+ <-> H+ + 3-oxopropanoate + NADH  (cytosol)
   Genes: EC179550_RS10775

14. 3-Oxopropanoate:NADP+ oxidoreductase (decarboxylating, CoA-acetylating)
   CoA + 3-oxopropanoate + NADP+ <-> H+ + Malonyl-CoA + NADPH  (cytosol)
   Genes: EC179550_RS20830 or WP_000799956.1 or WP_001289162.1

15. Acetoacetyl Coenzyme A:Acetate Coa-Transferase, EC 6.2.1.16
   Acetoacetate + ATP + CoA -> Acetoacetyl-CoA + AMP + Diphosphate  (cytosol)
   Genes: unknown gene and (EC179550_RS12120 or WP_001295492.1 or EC179550_RS18680)

16. Methylmalonyl-CoA mutase, EC 5.4.99.2
   Succinyl-CoA <-> (R)-methylmalonyl-CoA(5-)  (cytosol)
   Genes: EC179550_RS17690 or WP_000064241.1

Genes: EC179550_RS21880, EC179550_RS10775, EC179550_RS12120, WP_001295492.1, EC179550_RS18680, EC179550_RS24325, WP_000078239.1, EC179550_RS25250, EC179550_RS04000, WP_001387257.1, WP_000052146.1, EC179550_RS03990, EC179550_RS03995, WP_001387255.1, EC179550_RS24010, EC179550_RS17690, WP_000064241.1, EC179550_RS20830, WP_000799956.1, WP_001289162.1, EC179550_RS23755, EC179550_RS19405, EC179550_RS06685, EC179550_RS14485, WP_000095707.1, EC179550_RS19410, WP_001356028.1, EC179550_RS04050, WP_001361018.1, WP_000086722.1, WP_001388156.1, EC179550_RS14490

Subsystem: Propanoate metabolism